O-Antigen nucleotide sugar biosynthesis - Helicobacter pylori 2018
KEGG pathway hpw00541
Organism: Helicobacter pylori 2018 (Prokaryotes > Bacteria > Campylobacterota > Helicobacter)
The steps and any description are KEGG's general ones. This genome's genes are matched to them by orthology.
Class: Metabolism > Glycan biosynthesis and metabolism

The O-antigen is a repetitive glycan polymer with a repeat unit of two to six sugar residues, and comprises the outermost and immunogenic domain of the lipopolysaccharide (map00540). Most of the sugar residues are derived from nucleotide sugars and the genes for their biosynthesis seem to be well conserved among Gram-negative bacterial species. They include UDP-sugars synthesized from Glc-1P via UDP-Glc or from GlcNAc-1P via UDP-GlcNAc, GDP-sugars synthesized from Fru-6P via GDP-Man, and dTDP-sugars and CDP-sugars synthesized from Glc-1P via dTDP-Glc and CDP-Glc, respectively. CMP-sugars are also synthesized from UDP-GlcNAc. The O-antigen nucleotide sugar biosynthesis genes often form gene clusters with glycosyltransferase genes and other processing genes such as for translocation and polymerization.

CMP-Pse5Ac7Ac biosynthesis, UDP-GlcNAc => CMP-Pse5Ac7Ac (module M01007, complete in this genome):
1) UDP-N-acetyl-alpha-D-glucosamine => UDP-2-acetamido-2,6-dideoxy-beta-L-arabino-hexos-4-ulose. UDP-N-acetyl-alpha-D-glucosamine <=> UDP-2-acetamido-2,6-dideoxy-beta-L-arabino-hexos-4-ulose + H2O (R09697, EC 4.2.1.115). Catalysed by UDP-N-acetylglucosamine 4,6-dehydratase: pseB (hp2018_0823).
2) UDP-2-acetamido-2,6-dideoxy-beta-L-arabino-hexos-4-ulose => UDP-4-amino-4,6-dideoxy-N-acetyl-beta-L-altrosamine. UDP-4-amino-4,6-dideoxy-N-acetyl-beta-L-altrosamine + 2-Oxoglutarate <=> UDP-2-acetamido-2,6-dideoxy-beta-L-arabino-hexos-4-ulose + L-Glutamate (R09825, EC 2.6.1.92). Catalysed by UDP-4-amino-4,6-dideoxy-L-N-acetyl-beta-L-altrosamine transaminase: pseC (hp2018_1045).
3) UDP-4-amino-4,6-dideoxy-N-acetyl-beta-L-altrosamine => UDP-2,4-bis(acetamido)-2,4,6-trideoxy-beta-L-altropyranose. UDP-4-amino-4,6-dideoxy-N-acetyl-beta-L-altrosamine + Acetyl-CoA <=> UDP-2,4-bis(acetamido)-2,4,6-trideoxy-beta-L-altropyranose + CoA (R09842, EC 2.3.1.202). Catalysed by UDP-4-amino-4,6-dideoxy-N-acetyl-beta-L-altrosamine N-acetyltransferase: hp2018_0337.
4) UDP-2,4-bis(acetamido)-2,4,6-trideoxy-beta-L-altropyranose => 2,4-Bis(acetamido)-2,4,6-trideoxy-beta-L-altropyranose. UDP-2,4-bis(acetamido)-2,4,6-trideoxy-beta-L-altropyranose + H2O <=> 2,4-Bis(acetamido)-2,4,6-trideoxy-beta-L-altropyranose + UDP (R09834, EC 3.6.1.57). Catalysed by UDP-2,4-diacetamido-2,4,6-trideoxy-beta-L-altropyranose hydrolase: neuA2 (hp2018_03362).
5) 2,4-Bis(acetamido)-2,4,6-trideoxy-beta-L-altropyranose => Pseudaminic acid. 2,4-Bis(acetamido)-2,4,6-trideoxy-beta-L-altropyranose + Phosphoenolpyruvate + H2O <=> Pseudaminic acid + Orthophosphate (R09841, EC 2.5.1.97). Catalysed by pseudaminic acid synthase: hp2018_0186.
6) Pseudaminic acid => CMP-pseudaminic acid. Pseudaminic acid + CTP <=> CMP-pseudaminic acid + Diphosphate (R09843, EC 2.7.7.81). Catalysed by pseudaminic acid cytidylyltransferase: neuA1 (hp2018_03361).

GDP-L-Fuc biosynthesis, GDP-Man => GDP-L-Fuc (module M01016, complete in this genome):
1) GDP-mannose => GDP-4-dehydro-6-deoxy-D-mannose. GDP-mannose <=> GDP-4-dehydro-6-deoxy-D-mannose + H2O (R00888, EC 4.2.1.47). Catalysed by GDPmannose 4,6-dehydratase: gmd (hp2018_0047).
2) GDP-4-dehydro-6-deoxy-D-mannose => GDP-L-fucose. GDP-L-fucose + NADP+ <=> GDP-4-dehydro-6-deoxy-D-mannose + NADPH + H+ (R05692, EC 1.1.1.271). Catalysed by GDP-L-fucose synthase: hp2018_0048.

Further reactions:
UDP-N-acetyl-2-amino-2-deoxy-D-glucuronate => UDP-2-acetamido-2-deoxy-alpha-D-ribo-hex-3-uluronate. UDP-N-acetyl-2-amino-2-deoxy-D-glucuronate + NAD+ <=> UDP-2-acetamido-2-deoxy-alpha-D-ribo-hex-3-uluronate + NADH + H+ (R10140, EC 1.1.1.335). Catalysed by UDP-N-acetyl-2-amino-2-deoxyglucuronate dehydrogenase: wbpB (hp2018_0666).
D-Mannose 1-phosphate <=> GDP-mannose. GTP + D-Mannose 1-phosphate <=> Diphosphate + GDP-mannose (R00885, EC 2.7.7.13). Catalysed by mannose-1-phosphate guanylyltransferase: manC (hp2018_0046).
D-Glucose 1-phosphate <=> UDP-glucose. UTP + D-Glucose 1-phosphate <=> Diphosphate + UDP-glucose (R00289, EC 2.7.7.9). Catalysed by UTP--glucose-1-phosphate uridylyltransferase: galU (hp2018_0637).
N-Acetyl-alpha-D-glucosamine 1-phosphate => UDP-N-acetyl-alpha-D-glucosamine. UTP + N-Acetyl-alpha-D-glucosamine 1-phosphate <=> Diphosphate + UDP-N-acetyl-alpha-D-glucosamine (R00416, EC 2.7.7.23). Catalysed by bifunctional UDP-N-acetylglucosamine pyrophosphorylase / glucosamine-1-phosphate N-acetyltransferase: hp2018_0670.

Other genes on the map:
galE (hp2018_1050): UDP-glucose 4-epimerase [K01784; EC 5.1.3.2]

Compounds on the reference map, across all species:
UDP-glucose; UDP-N-acetyl-alpha-D-glucosamine; UDP-alpha-D-galactose; D-Fructose 6-phosphate; GDP-mannose; D-Glucose 1-phosphate; CMP-N-acetylneuraminate; UDP-glucuronate; UDP-N-acetyl-D-galactosamine; N-Acetylneuraminate; D-Mannose 6-phosphate; GDP-L-fucose; CDP-glucose; UDP-D-galacturonate; D-Mannose 1-phosphate; N-Acetyl-D-mannosamine; dTDP-4-dehydro-beta-L-rhamnose; dTDP-glucose; UDP-N-acetyl-D-mannosamine; CDP-4-dehydro-6-deoxy-D-glucose; GDP-4-dehydro-6-deoxy-D-mannose; CDP-abequose; UDP-L-iduronate; GDP-6-deoxy-D-talose; GDP-6-deoxy-D-mannose; dTDP-6-deoxy-beta-L-talose; dTDP-L-rhamnose; CDP-3,6-dideoxy-D-glucose; CDP-3,6-dideoxy-D-mannose; UDP-alpha-D-galactofuranose; dTDP-4-amino-4,6-dideoxy-D-glucose; CDP-4-dehydro-3,6-dideoxy-D-glucose; dTDP-4-amino-4,6-dideoxy-D-galactose; N-Acetyl-alpha-D-glucosamine 1-phosphate; UDP-N-acetyl-2-amino-2-deoxy-D-glucuronate; UDP-2-acetamido-4-dehydro-2,6-dideoxyglucose; UDP-2-acetamido-4-amino-2,4,6-trideoxy-alpha-D-glucose; dTDP-4-acetamido-4,6-dideoxy-D-glucose; UDP-N-acetyl-D-mannosaminouronate; dTDP-D-fucose; dTDP-4-oxo-6-deoxy-D-glucose; dTDP-3-oxo-6-deoxy-D-glucose; dTDP-3-amino-3,6-dideoxy-D-glucose; UDP-N-acetyl-D-galactosaminuronic acid; CDP-4-dehydro-3,6-dideoxy-D-glucose epimer; CDP-ascarylose; UDP-2,3-diacetamido-2,3-dideoxy-alpha-D-glucuronate; UDP-2,3-diacetamido-2,3-dideoxy-alpha-D-mannuronate; UDP-2-acetamido-2,6-dideoxy-beta-L-arabino-hexos-4-ulose; dTDP-3-amino-3,6-dideoxy-alpha-D-galactopyranose; dTDP-3-dehydro-6-deoxy-alpha-D-galactopyranose; UDP-4-amino-4,6-dideoxy-N-acetyl-beta-L-altrosamine; UDP-2,4-bis(acetamido)-2,4,6-trideoxy-beta-L-altropyranose; 2,4-Bis(acetamido)-2,4,6-trideoxy-beta-L-altropyranose; Pseudaminic acid; CMP-pseudaminic acid; dTDP-3-acetamido-3,6-dideoxy-alpha-D-galactopyranose; UDP-2-acetamido-3-amino-2,3-dideoxy-alpha-D-glucuronate; UDP-2-acetamido-2-deoxy-alpha-D-ribo-hex-3-uluronate; dTDP-4-acetamido-4,6-dideoxy-alpha-D-galactose; GDP-4-dehydro-3,6-dideoxy-alpha-D-mannose; GDP-beta-L-colitose; GDP-4-amino-4,6-dideoxy-alpha-D-mannose; GDP-4-acetamido-4,6-dideoxy-alpha-D-mannose; dTDP-alpha-D-fucofuranose; UDP-2-acetamido-2,6-dideoxy-beta-L-talose; UDP-2-acetamido-2,6-dideoxy-beta-L-lyxo-4-hexulose; UDP-N-acetyl-beta-L-fucosamine; UDP-2-acetamido-2-deoxy-alpha-D-galacturonamide; UDP-2,3-dideoxy-2-acetamido-3-acetamidino-alpha-D-mannuronic acid; UDP-2-acetamido-4-(D-alanylamino)-2,4,6-trideoxy-alpha-D-glucopyranose; UDP-2-acetamido-4-(D-alanylamino)-2,4,6-trideoxy-alpha-D-mannopyranose; 2-Acetamido-4-(D-alanylamino)-2,4,6-trideoxy-D-mannopyranose; 5-N-Acetyl-7-N-(D-alanyl)-legionaminic acid; CMP-5-N-acetyl-7-N-(D-alanyl)-legionaminic acid; UDP-2,4-diacetamido-2,4,6-trideoxy-beta-L-idose; UDP-2,4-diacetamido-2,4,6-trideoxy-beta-L-gulose; 2,4-Diacetamido-2,4,6-trideoxy-beta-L-gulose; 5,7-Diacetamido-3,5,7,9-tetradeoxy-L-glycero-D-galacto-non-2-ulosonic acid; CMP-5,7-diacetamido-3,5,7,9-tetradeoxy-L-glycero-D-galacto-non-2-ulosonic acid; dTDP-3-acetamido-3,6-dideoxy-alpha-D-glucose; UDP-2-acetamido-2,6-dideoxy-beta-L-mannose; UDP-2-acetamido-2,6-dideoxy-beta-L-glucose; UDP-2-acetamido-2,6-dideoxy-alpha-D-galactose; UDP-2-acetamido-2,6-dideoxy-alpha-D-glucose; UDP-2,6-dideoxy-2-acetamidino-beta-L-galactose; UDP-4-amino-4,6-dideoxy-N-acetyl-beta-L-idosamine; GDP-N-formyl-alpha-D-perosamine; UDP-2-acetamido-4-amino-2,4,6-trideoxy-D-galactose; UDP-2-acetamido-2-deoxy-L-altruronic acid

Modules complete in this genome:
CMP-KDO biosynthesis, ribulose-5P => CMP-KDO (M00063)
ADP-LDmanHep biosynthesis, sedoheptulose-7P => ADP-LDmanHep (M00064)
GDP-L-Fuc biosynthesis, GDP-Man => GDP-L-Fuc (M01016)
CMP-Pse5Ac7Ac biosynthesis, UDP-GlcNAc => CMP-Pse5Ac7Ac (M01007)

Related pathways:
Amino sugar and nucleotide sugar metabolism
